Metabolic pathways - Zingiber officinale (ginger) (part 4 of 16)
KEGG pathway zof01100
Organism: Zingiber officinale (ginger) (Eukaryotes > Plants > Monocots > Ginger family)
Genes are placed on KEGG's reference pathway by orthology. The organism may not use every step.

[Methionine biosynthesis, aspartate => homoserine => methionine (module M00017, complete in this genome)]
9) L-Homocysteine <=> L-Methionine. 5-Methyltetrahydropteroyltri-L-glutamate + L-Homocysteine <=> Tetrahydropteroyltri-L-glutamate + L-Methionine (R04405, EC 2.1.1.14). Catalysed by 5-methyltetrahydropteroyltriglutamate--homocysteine methyltransferase: 121979591, 121980985, 121984084, 121984874, 122012221, 122014768, 122037917.

[C5 isoprenoid biosynthesis, non-mevalonate pathway (module M00096, complete in this genome)]
1) D-Glyceraldehyde 3-phosphate + Pyruvate <=> 1-Deoxy-D-xylulose 5-phosphate. Pyruvate + D-Glyceraldehyde 3-phosphate <=> 1-Deoxy-D-xylulose 5-phosphate + CO2 (R05636, EC 2.2.1.7). Catalysed by 1-deoxy-D-xylulose-5-phosphate synthase: 121979243, 121979370, 121979372, 121979373, 121984002, 121984003, 121984004, 121988496, 121989456, 121997372, 121998401, 121998402, 122001545, 122002966, 122005842, 122007218, 122007928, 122014226, 122040603, 122045132, 122051277, 122051838, 122055809, 122056369.
2) 1-Deoxy-D-xylulose 5-phosphate <=> 2-C-Methyl-D-erythritol 4-phosphate. 2-C-Methyl-D-erythritol 4-phosphate + NADP+ <=> 1-Deoxy-D-xylulose 5-phosphate + NADPH + H+ (R05688, EC 1.1.1.267). Catalysed by 1-deoxy-D-xylulose-5-phosphate reductoisomerase: 121981915, 121985755, 122010235, 122016433, 122037593, 122037826.
3) 2-C-Methyl-D-erythritol 4-phosphate <=> 4-(Cytidine 5'-diphospho)-2-C-methyl-D-erythritol. 2-C-Methyl-D-erythritol 4-phosphate + CTP <=> 4-(Cytidine 5'-diphospho)-2-C-methyl-D-erythritol + Diphosphate (R05633, EC 2.7.7.60). Catalysed by 2-C-methyl-D-erythritol 4-phosphate cytidylyltransferase: 121991584, 122038957.
4) 4-(Cytidine 5'-diphospho)-2-C-methyl-D-erythritol <=> 2-Phospho-4-(cytidine 5'-diphospho)-2-C-methyl-D-erythritol. 4-(Cytidine 5'-diphospho)-2-C-methyl-D-erythritol + ATP <=> 2-Phospho-4-(cytidine 5'-diphospho)-2-C-methyl-D-erythritol + ADP (R05634, EC 2.7.1.148). Catalysed by 4-diphosphocytidyl-2-C-methyl-D-erythritol kinase: 121988991, 121988994, 121995288, 121997931, 122011484, 122016295.
5) 2-Phospho-4-(cytidine 5'-diphospho)-2-C-methyl-D-erythritol <=> 2-C-Methyl-D-erythritol 2,4-cyclodiphosphate. 2-Phospho-4-(cytidine 5'-diphospho)-2-C-methyl-D-erythritol <=> 2-C-Methyl-D-erythritol 2,4-cyclodiphosphate + CMP (R05637, EC 4.6.1.12). Catalysed by 2-C-methyl-D-erythritol 2,4-cyclodiphosphate synthase: 121981314, 121985184, 122001894, 122006168.
6) 2-C-Methyl-D-erythritol 2,4-cyclodiphosphate <=> 1-Hydroxy-2-methyl-2-butenyl 4-diphosphate. 2-C-Methyl-D-erythritol 2,4-cyclodiphosphate + 2 Reduced ferredoxin <=> 1-Hydroxy-2-methyl-2-butenyl 4-diphosphate + H2O + 2 Oxidized ferredoxin (R08689, EC 1.17.7.1). Catalysed by (E)-4-hydroxy-3-methylbut-2-enyl-diphosphate synthase: 121982384, 121982386, 121986275, 121986276, 121989754, 121998706, 122042752, 122047260, 122051563, 122056090. Alternatively: 1-Hydroxy-2-methyl-2-butenyl 4-diphosphate + H2O + Oxidized flavodoxin <=> 2-C-Methyl-D-erythritol 2,4-cyclodiphosphate + Reduced flavodoxin (R10859, EC 1.17.7.3). Catalysed by (E)-4-hydroxy-3-methylbut-2-enyl-diphosphate synthase: 121982384, 121982386, 121986275, 121986276, 121989754, 121998706, 122042752, 122047260, 122051563, 122056090.
7) 1-Hydroxy-2-methyl-2-butenyl 4-diphosphate <=> Isopentenyl diphosphate. 1-Hydroxy-2-methyl-2-butenyl 4-diphosphate + 2 Reduced ferredoxin + 2 H+ <=> Isopentenyl diphosphate + 2 Oxidized ferredoxin + H2O (R05884, EC 1.17.7.4). Catalysed by 4-hydroxy-3-methylbut-2-en-1-yl diphosphate reductase: 121982087, 121985963, 121992415, 121992595, 122036424, 122041736, 122046262.
8) Isopentenyl diphosphate <=> Dimethylallyl diphosphate (R01123, EC 5.3.3.2). Catalysed by isopentenyl-diphosphate Delta-isomerase: 121969525, 121974658, 122041289, 122045783.

[Lysine biosynthesis, DAP aminotransferase pathway, aspartate => lysine (module M00527, complete in this genome)]
1) L-Aspartate <=> 4-Phospho-L-aspartate. Reaction R00480 (122036037, 122051362, 122053324, 122055730, 122018929, 122022639), as in step 1 of module M00017.
2) 4-Phospho-L-aspartate <=> L-Aspartate 4-semialdehyde. Reaction R02291 (122020492, 122024274), as in step 2 of module M00017.
3) L-Aspartate 4-semialdehyde <=> (2S,4S)-4-Hydroxy-2,3,4,5-tetrahydrodipicolinate. L-Aspartate 4-semialdehyde + Pyruvate <=> (2S,4S)-4-Hydroxy-2,3,4,5-tetrahydrodipicolinate + H2O (R10147, EC 4.3.3.7). Catalysed by 4-hydroxy-tetrahydrodipicolinate synthase: 121985112, 122001893, 122006169, 122038417.
4) (2S,4S)-4-Hydroxy-2,3,4,5-tetrahydrodipicolinate <=> 2,3,4,5-Tetrahydrodipicolinate. 2,3,4,5-Tetrahydrodipicolinate + NAD+ + H2O <=> (2S,4S)-4-Hydroxy-2,3,4,5-tetrahydrodipicolinate + NADH + H+ (R04198, EC 1.17.1.8). Catalysed by 4-hydroxy-tetrahydrodipicolinate reductase: 122027469, 122030017. Alternatively: 2,3,4,5-Tetrahydrodipicolinate + NADP+ + H2O <=> (2S,4S)-4-Hydroxy-2,3,4,5-tetrahydrodipicolinate + NADPH + H+ (R04199, EC 1.17.1.8). Catalysed by 4-hydroxy-tetrahydrodipicolinate reductase: 122027469, 122030017.
5) 2,3,4,5-Tetrahydrodipicolinate <=> LL-2,6-Diaminoheptanedioate. LL-2,6-Diaminoheptanedioate + 2-Oxoglutarate <=> 2,3,4,5-Tetrahydrodipicolinate + L-Glutamate + H2O (R07613, EC 2.6.1.83). Catalysed by LL-diaminopimelate aminotransferase: 121970303, 121975392, 121988468, 121997352, 121999789, 122004743, 122042237, 122046768.
6) LL-2,6-Diaminoheptanedioate <=> meso-2,6-Diaminoheptanedioate (R02735, EC 5.1.1.7). Catalysed by diaminopimelate epimerase: 122007809, 122016209.
7) meso-2,6-Diaminoheptanedioate <=> L-Lysine. meso-2,6-Diaminoheptanedioate <=> L-Lysine + CO2 (R00451, EC 4.1.1.20). Catalysed by diaminopimelate decarboxylase: 122008655.

[Deoxyribonucleotide biosynthesis, ADP/GDP/CDP/UDP => dATP/dGTP/dCTP/dUTP (module M00053, complete in this genome)]
1) ADP <=> dADP. dADP + Thioredoxin disulfide + H2O <=> Thioredoxin + ADP (R02017, EC 1.17.4.1). Catalysed by ribonucleoside-diphosphate reductase subunit M1: 121988619, 121991862, 121992211, 121996149, 121997500, 122038993; ribonucleoside-diphosphate reductase subunit M2: 121982222, 121982234, 121983346, 121986119, 121987902, 122026089, 122026146, 122028565, 122028587, 122050308, 122054747, 122055332.
2) dADP <=> dATP. ATP + dADP <=> ADP + dATP (R01137, EC 2.7.4.6). Catalysed by nucleoside-diphosphate kinase: 121971261, 121976413, 121980423, 121982624, 121984835, 121985197, 121987249, 122027203, 122029622, 122038431, 122040729, 122045263.
3) New starting compound: GDP <=> dGDP. dGDP + Thioredoxin disulfide + H2O <=> GDP + Thioredoxin (R02019, EC 1.17.4.1). Catalysed by ribonucleoside-diphosphate reductase subunit M1: 121988619, 121991862, 121992211, 121996149, 121997500, 122038993; ribonucleoside-diphosphate reductase subunit M2: 121982222, 121982234, 121983346, 121986119, 121987902, 122026089, 122026146, 122028565, 122028587, 122050308, 122054747, 122055332.
4) dGDP <=> dGTP. ATP + dGDP <=> ADP + dGTP (R01857, EC 2.7.4.6). Catalysed by nucleoside-diphosphate kinase: 121971261, 121976413, 121980423, 121982624, 121984835, 121985197, 121987249, 122027203, 122029622, 122038431, 122040729, 122045263.
5) New starting compound: CDP <=> dCDP. dCDP + Thioredoxin disulfide + H2O <=> Thioredoxin + CDP (R02024, EC 1.17.4.1). Catalysed by ribonucleoside-diphosphate reductase subunit M1: 121988619, 121991862, 121992211, 121996149, 121997500, 122038993; ribonucleoside-diphosphate reductase subunit M2: 121982222, 121982234, 121983346, 121986119, 121987902, 122026089, 122026146, 122028565, 122028587, 122050308, 122054747, 122055332.
6) dCDP <=> dCTP. ATP + dCDP <=> ADP + dCTP (R02326, EC 2.7.4.6). Catalysed by nucleoside-diphosphate kinase: 121971261, 121976413, 121980423, 121982624, 121984835, 121985197, 121987249, 122027203, 122029622, 122038431, 122040729, 122045263.
7) New starting compound: UDP <=> dUDP. dUDP + Thioredoxin disulfide + H2O <=> Thioredoxin + UDP (R02018, EC 1.17.4.1). Catalysed by ribonucleoside-diphosphate reductase subunit M1: 121988619, 121991862, 121992211, 121996149, 121997500, 122038993; ribonucleoside-diphosphate reductase subunit M2: 121982222, 121982234, 121983346, 121986119, 121987902, 122026089, 122026146, 122028565, 122028587, 122050308, 122054747, 122055332.
8) dUDP <=> dUTP. ATP + dUDP <=> ADP + dUTP (R02331, EC 2.7.4.6). Catalysed by nucleoside-diphosphate kinase: 121971261, 121976413, 121980423, 121982624, 121984835, 121985197, 121987249, 122027203, 122029622, 122038431, 122040729, 122045263.

[Citrate cycle, first carbon oxidation, oxaloacetate => 2-oxoglutarate (module M00010, complete in this genome)]
1) Oxaloacetate + Acetyl-CoA <=> Citrate. Citrate + CoA <=> Acetyl-CoA + H2O + Oxaloacetate (R00351, EC 2.3.3.1). Catalysed by citrate synthase: 122019869, 122023624, 122031731, 122034324, 122043183, 122047708.
2) Citrate <=> Isocitrate. Citrate <=> cis-Aconitate + H2O (R01325, EC 4.2.1.3). Catalysed by aconitate hydratase: 121967612, 121970806, 121976801, 121980553, 121984460, 122016472, 122052850. Then: Isocitrate <=> cis-Aconitate + H2O (R01900, EC 4.2.1.3). Catalysed by aconitate hydratase: 121967612, 121970806, 121976801, 121980553, 121984460, 122016472, 122052850. Alternatively: Citrate <=> Isocitrate (R01324, EC 4.2.1.3). Catalysed by aconitate hydratase: 121967612, 121970806, 121976801, 121980553, 121984460, 122016472, 122052850.
3) Isocitrate <=> 2-Oxoglutarate. Isocitrate + NADP+ <=> Oxalosuccinate + NADPH + H+ (R01899, EC 1.1.1.42). Catalysed by isocitrate dehydrogenase: 121980045, 121984118, 121991882, 121993147, 121995788, 121997111, 122020347, 122040707, 122045248, 122051877. Then: Oxalosuccinate <=> 2-Oxoglutarate + CO2 (R00268, EC 1.1.1.42). Catalysed by isocitrate dehydrogenase: 121980045, 121984118, 121991882, 121993147, 121995788, 121997111, 122020347, 122040707, 122045248, 122051877. Alternatively: Isocitrate + NADP+ <=> 2-Oxoglutarate + CO2 + NADPH + H+ (R00267, EC 1.1.1.42). Catalysed by isocitrate dehydrogenase: 121980045, 121984118, 121991882, 121993147, 121995788, 121997111, 122020347, 122040707, 122045248, 122051877. Alternatively: Isocitrate + NAD+ <=> 2-Oxoglutarate + CO2 + NADH + H+ (R00709, EC 1.1.1.41). Catalysed by isocitrate dehydrogenase (NAD+): 121992486, 121996434, 122020817, 122020964, 122021256, 122024507, 122024723, 122024881, 122041231, 122045728, 122051063, 122055646.

[Ascorbate biosynthesis, plants, fructose-6P => ascorbate (module M00114, complete in this genome)]
1) D-Fructose 6-phosphate <=> D-Mannose 6-phosphate. D-Mannose 6-phosphate <=> D-Fructose 6-phosphate (R00772, EC 5.3.1.8). Catalysed by mannose-6-phosphate isomerase: 121980565, 122002300, 122006556, 122037998.
2) D-Mannose 6-phosphate <=> D-Mannose 1-phosphate (R01818, EC 5.4.2.8). Catalysed by phosphomannomutase: 121971766, 121975882, 122002216, 122006476.
3) D-Mannose 1-phosphate <=> GDP-mannose. GTP + D-Mannose 1-phosphate <=> Diphosphate + GDP-mannose (R00885, EC 2.7.7.13). Catalysed by mannose-1-phosphate guanylyltransferase: 121971464, 121976194, 122000687, 122004981, 122011544, 122016444, 122017155, 122020949, 122021232, 122024848, 122031858, 122034386, 122052532.
4) GDP-mannose <=> GDP-L-galactose (R00889, EC 5.1.3.18). Catalysed by GDP-D-mannose 3', 5'-epimerase: 121972179, 121977197, 121982095, 121985972, 122051284, 122055803.
5) GDP-L-galactose <=> beta-L-Galactose 1-phosphate. GDP-L-galactose + D-Mannose 1-phosphate <=> beta-L-Galactose 1-phosphate + GDP-mannose (R07678, EC 2.7.7.69). Catalysed by GDP-L-galactose phosphorylase: 121967496, 121970238, 121975323, 121978328, 121999329, 122004264, 122008237, 122017276, 122024339, 122040801, 122045310, 122052724.
6) beta-L-Galactose 1-phosphate <=> L-Galactose. beta-L-Galactose 1-phosphate + H2O <=> L-Galactose + Orthophosphate (R07674, EC 3.1.3.93). Catalysed by inositol-phosphate phosphatase / L-galactose 1-phosphate phosphatase: 121979752, 121981732, 121984073, 121985600; inositol-phosphate phosphatase / L-galactose 1-phosphate phosphatase / histidinol-phosphatase: 121971558, 121972880, 121976096, 121978554, 121978561, 121978567.
7) L-Galactose <=> L-Galactono-1,4-lactone. L-Galactose + NAD+ <=> L-Galactono-1,4-lactone + NADH + H+ (R07675, EC 1.1.1.316). Catalysed by L-galactose dehydrogenase: 121970413, 121975486.
8) L-Galactono-1,4-lactone <=> Ascorbate. L-Galactono-1,4-lactone + 2 Ferricytochrome c <=> Ascorbate + 2 Ferrocytochrome c + 2 H+ (R00640, EC 1.3.2.3). Catalysed by L-galactono-1,4-lactone dehydrogenase: 121992252, 122010396, 122016917.

[Gibberellin A12 biosynthesis, plants, GAPP => GA12 (module M00927, complete in this genome)]
1) Geranylgeranyl diphosphate <=> ent-Copalyl diphosphate (R02068, EC 5.5.1.13). Catalysed by ent-copalyl diphosphate synthase: 121972022, 121977045, 122051412, 122055681.
2) ent-Copalyl diphosphate <=> ent-Kaurene. ent-Copalyl diphosphate <=> ent-Kaurene + Diphosphate (R05092, EC 4.2.3.19). Catalysed by ent-kaurene synthase: 121970368, 121970373, 121970374, 121972559, 121975450, 121975451, 121977709, 121977710, 121977711.
3) ent-Kaurene <=> Kaur-16-en-18-ol. ent-Kaurene + [Reduced NADPH---hemoprotein reductase] + Oxygen <=> Kaur-16-en-18-ol + [Oxidized NADPH---hemoprotein reductase] + H2O (R06291, EC 1.14.14.86). Catalysed by ent-kaurene oxidase: 121981708, 121985575.
4) Kaur-16-en-18-ol <=> Kaur-16-en-18-al. Kaur-16-en-18-ol + [Reduced NADPH---hemoprotein reductase] + Oxygen <=> Kaur-16-en-18-al + [Oxidized NADPH---hemoprotein reductase] + 2 H2O (R06292, EC 1.14.14.86). Catalysed by ent-kaurene oxidase: 121981708, 121985575.
5) Kaur-16-en-18-al <=> Kaur-16-en-18-oic acid. Kaur-16-en-18-al + [Reduced NADPH---hemoprotein reductase] + Oxygen <=> Kaur-16-en-18-oic acid + [Oxidized NADPH---hemoprotein reductase] + H2O (R06293, EC 1.14.14.86). Catalysed by ent-kaurene oxidase: 121981708, 121985575.
6) Kaur-16-en-18-oic acid <=> ent-7alpha-Hydroxykaur-16-en-19-oic acid. Kaur-16-en-18-oic acid + [Reduced NADPH---hemoprotein reductase] + Oxygen <=> ent-7alpha-Hydroxykaur-16-en-19-oic acid + [Oxidized NADPH---hemoprotein reductase] + H2O (R06294, EC 1.14.14.107). Catalysed by ent-kaurenoic acid monooxygenase: 121973813, 121973815, 121975874, 121977793, 122002203, 122006465.
7) ent-7alpha-Hydroxykaur-16-en-19-oic acid <=> Gibberellin A12 aldehyde. ent-7alpha-Hydroxykaur-16-en-19-oic acid + [Reduced NADPH---hemoprotein reductase] + Oxygen <=> Gibberellin A12 aldehyde + [Oxidized NADPH---hemoprotein reductase] + 2 H2O (R06295, EC 1.14.14.107). Catalysed by ent-kaurenoic acid monooxygenase: 121973813, 121973815, 121975874, 121977793, 122002203, 122006465.
8) Gibberellin A12 aldehyde <=> Gibberellin A12. Gibberellin A12 aldehyde + [Reduced NADPH---hemoprotein reductase] + Oxygen <=> Gibberellin A12 + [Oxidized NADPH---hemoprotein reductase] + H2O (R06297, EC 1.14.14.107). Catalysed by ent-kaurenoic acid monooxygenase: 121973813, 121973815, 121975874, 121977793, 122002203, 122006465.

[Gibberellin A4/A1 biosynthesis, plants, GA12/GA53 => GA4/GA1 (module M00928, complete in this genome)]
1) Gibberellin A12 <=> Gibberellin A15 open lactone. Gibberellin A12 + 2-Oxoglutarate + Oxygen <=> Gibberellin A15 open lactone + Succinate + CO2 (R06322, EC 1.14.11.12). Catalysed by gibberellin-44 dioxygenase: 121973116, 121973224, 121974640, 121974867, 121992169, 121996117, 122052835, 122054229, 122055196.
2) Gibberellin A15 open lactone <=> Gibberellin A24. Gibberellin A15 open lactone + 2-Oxoglutarate + Oxygen <=> Gibberellin A24 + Succinate + CO2 + H2O (R06323, EC 1.14.11.12). Catalysed by gibberellin-44 dioxygenase: 121973116, 121973224, 121974640, 121974867, 121992169, 121996117, 122052835, 122054229, 122055196.
3) Gibberellin A24 <=> Gibberellin A9. Gibberellin A24 <=> Gibberellin A9 + CO2 (R06326, EC 1.14.11.12). Catalysed by gibberellin-44 dioxygenase: 121973116, 121973224, 121974640, 121974867, 121992169, 121996117, 122052835, 122054229, 122055196.
4) Gibberellin A9 <=> Gibberellin A4. Gibberellin A9 + 2-Oxoglutarate + Oxygen <=> Gibberellin A4 + Succinate + CO2 (R06336, EC 1.14.11.15). Catalysed by gibberellin 3beta-dioxygenase: 121982567, 121987196, 121990638, 121998312, 122026258, 122029150, 122053766, 122056452.
5) New starting compound: Gibberellin A53 <=> Gibberellin A44 diacid. Gibberellin A53 + 2-Oxoglutarate + Oxygen <=> Gibberellin A44 diacid + Succinate + CO2 (R05097, EC 1.14.11.12). Catalysed by gibberellin-44 dioxygenase: 121973116, 121973224, 121974640, 121974867, 121992169, 121996117, 122052835, 122054229, 122055196.
6) Gibberellin A44 diacid <=> Gibberellin A19. Gibberellin A44 diacid + 2-Oxoglutarate + Oxygen <=> Gibberellin A19 + Succinate + CO2 + H2O (R03806, EC 1.14.11.12). Catalysed by gibberellin-44 dioxygenase: 121973116, 121973224, 121974640, 121974867, 121992169, 121996117, 122052835, 122054229, 122055196.
7) Gibberellin A19 <=> Gibberellin A20. Gibberellin A19 + 2 2-Oxoglutarate + 2 Oxygen <=> Gibberellin A20 + 3 CO2 + 2 Succinate + H2O (R03807, EC 1.14.11.12). Catalysed by gibberellin-44 dioxygenase: 121973116, 121973224, 121974640, 121974867, 121992169, 121996117, 122052835, 122054229, 122055196.
8) Gibberellin A20 <=> Gibberellin A1. Gibberellin A20 + 2-Oxoglutarate + Oxygen <=> Gibberellin A1 + Succinate + CO2 (R03009, EC 1.14.11.15). Catalysed by gibberellin 3beta-dioxygenase: 121982567, 121987196, 121990638, 121998312, 122026258, 122029150, 122053766, 122056452.

[Shikimate pathway, phosphoenolpyruvate + erythrose-4P => chorismate (module M00022, complete in this genome)]
1) Phosphoenolpyruvate + D-Erythrose 4-phosphate <=> 2-Dehydro-3-deoxy-D-arabino-heptonate 7-phosphate. Phosphoenolpyruvate + D-Erythrose 4-phosphate + H2O <=> 2-Dehydro-3-deoxy-D-arabino-heptonate 7-phosphate + Orthophosphate (R01826, EC 2.5.1.54). Catalysed by 3-deoxy-7-phosphoheptulonate synthase: 121981653, 121985516, 122000849, 122001679, 122005142, 122005975, 122009745, 122014950.
2) 2-Dehydro-3-deoxy-D-arabino-heptonate 7-phosphate <=> 3-Dehydroquinate. 2-Dehydro-3-deoxy-D-arabino-heptonate 7-phosphate <=> 3-Dehydroquinate + Orthophosphate (R03083, EC 4.2.3.4). Catalysed by 3-dehydroquinate synthase: 122042653, 122047159.
3) 3-Dehydroquinate <=> 3-Dehydroshikimate. 3-Dehydroquinate <=> 3-Dehydroshikimate + H2O (R03084, EC 4.2.1.10). Catalysed by 3-dehydroquinate dehydratase / shikimate dehydrogenase: 122020807, 122022748.
4) 3-Dehydroshikimate <=> Shikimate. Shikimate + NADP+ <=> 3-Dehydroshikimate + NADPH + H+ (R02413, EC 1.1.1.25). Catalysed by 3-dehydroquinate dehydratase / shikimate dehydrogenase: 122020807, 122022748.
5) Shikimate <=> Shikimate 3-phosphate. ATP + Shikimate <=> ADP + Shikimate 3-phosphate (R02412, EC 2.7.1.71). Catalysed by shikimate kinase: 122012718, 122015892, 122027595, 122029896.
6) Shikimate 3-phosphate <=> 5-O-(1-Carboxyvinyl)-3-phosphoshikimate. Phosphoenolpyruvate + Shikimate 3-phosphate <=> Orthophosphate + 5-O-(1-Carboxyvinyl)-3-phosphoshikimate (R03460, EC 2.5.1.19). Catalysed by 3-phosphoshikimate 1-carboxyvinyltransferase: 121969568, 121974701, 122036095, 122053367.
7) 5-O-(1-Carboxyvinyl)-3-phosphoshikimate <=> Chorismate. 5-O-(1-Carboxyvinyl)-3-phosphoshikimate <=> Chorismate + Orthophosphate (R01714, EC 4.2.3.5). Catalysed by chorismate synthase: 121991927, 121994765, 121995833, 122023572, 122054803.

[Castasterone biosynthesis, plants, campesterol => castasterone (module M00371, complete in this genome)]
1) Campesterol <=> 22alpha-Hydroxy-campesterol. Campesterol + Oxygen + [Reduced NADPH---hemoprotein reductase] <=> 22alpha-Hydroxy-campesterol + [Oxidized NADPH---hemoprotein reductase] + H2O (R07445, EC 1.14.14.178). Catalysed by steroid 22S-hydroxylase: 122008713, 122011363, 122013395, 122014363, 122015895, 122026256, 122026454, 122027838, 122028682, 122030413, 122030415, 122032511, 122034945; steroid 22S-hydroxylase: 122045268.
2) 22alpha-Hydroxy-campesterol <=> (22S)-22-Hydroxycampest-4-en-3-one. 22alpha-Hydroxy-campesterol + [Reduced NADPH---hemoprotein reductase] + Oxygen <=> (22S)-22-Hydroxycampest-4-en-3-one + [Oxidized NADPH---hemoprotein reductase] + 2 H2O (R07446, EC 1.14.19.79). Catalysed by 3beta,22alpha-dihydroxysteroid 3-dehydrogenase: 122027304, 122028724, 122036630, 122037555.
3) (22S)-22-Hydroxycampest-4-en-3-one <=> 22alpha-Hydroxy-5alpha-campestan-3-one. (22S)-22-Hydroxycampest-4-en-3-one + NADPH + H+ <=> 22alpha-Hydroxy-5alpha-campestan-3-one + NADP+ (R07447, EC 1.3.1.22). Catalysed by steroid 5-alpha-reductase: 121972536, 122008808, 122017271.
4) 22alpha-Hydroxy-5alpha-campestan-3-one <=> 3-Dehydro-6-deoxoteasterone. 22alpha-Hydroxy-5alpha-campestan-3-one + [Reduced NADPH---hemoprotein reductase] + Oxygen <=> 3-Dehydro-6-deoxoteasterone + [Oxidized NADPH---hemoprotein reductase] + H2O (R07791, EC 1.14.14.147). Catalysed by 3-epi-6-deoxocathasterone 23-monooxygenase: 122044032; 3-epi-6-deoxocathasterone 23-monooxygenase: 121976062.
5) 3-Dehydro-6-deoxoteasterone <=> 6-Deoxotyphasterol. Reaction R07473. No gene is listed for this step.
6) 6-Deoxotyphasterol <=> 6-Deoxocastasterone. 6-Deoxotyphasterol + NADPH + H+ + Oxygen <=> 6-Deoxocastasterone + NADP+ + H2O (R07474, EC 1.14.-.-). Catalysed by typhasterol/6-deoxotyphasterol 2alpha-hydroxylase: 121983816, 122012681, 122015188, 122029259, 122038289, 122038290, 122039949, 122043939, 122048512, 122049368.
7) 6-Deoxocastasterone <=> 6alpha-Hydroxycastasterone. 6-Deoxocastasterone + Oxygen + [Reduced NADPH---hemoprotein reductase] <=> 6alpha-Hydroxycastasterone + H2O + [Oxidized NADPH---hemoprotein reductase] (R07450, EC 1.14.14.179). Catalysed by brassinosteroid 6-oxygenase: 121975689, 122012212, 122017716, 122034502, 122039599, 122049062.
8) 6alpha-Hydroxycastasterone <=> Castasterone. 6alpha-Hydroxycastasterone + Oxygen + [Reduced NADPH---hemoprotein reductase] <=> Castasterone + 2 H2O + [Oxidized NADPH---hemoprotein reductase] (R07451, EC 1.14.14.179). Catalysed by brassinosteroid 6-oxygenase: 121975689, 122012212, 122017716, 122034502, 122039599, 122049062.

[C5 isoprenoid biosynthesis, mevalonate pathway (module M00095, complete in this genome)]
1) Acetyl-CoA <=> Acetoacetyl-CoA. Reaction R00238 (122026866, 122029512, 122032178, 122034576, 121969969, 121975085, 121990097, 121993897, 122009325, 122015913, 122047595), as in step 28 of module M00087.
2) Acetoacetyl-CoA + Acetyl-CoA <=> (S)-3-Hydroxy-3-methylglutaryl-CoA. (S)-3-Hydroxy-3-methylglutaryl-CoA + CoA <=> Acetyl-CoA + H2O + Acetoacetyl-CoA (R01978, EC 2.3.3.10). Catalysed by hydroxymethylglutaryl-CoA synthase: 121989657, 121998607, 122051679, 122056210.
3) (S)-3-Hydroxy-3-methylglutaryl-CoA <=> (R)-Mevalonate. (R)-Mevalonate + CoA + 2 NADP+ <=> (S)-3-Hydroxy-3-methylglutaryl-CoA + 2 NADPH + 2 H+ (R02082, EC 1.1.1.34). Catalysed by hydroxymethylglutaryl-CoA reductase (NADPH): 121969888, 121974998, 121980478, 121981507, 121984392, 122008140, 122016369, 122038097.
4) (R)-Mevalonate <=> (R)-5-Phosphomevalonate. ATP + (R)-Mevalonate <=> ADP + (R)-5-Phosphomevalonate (R02245, EC 2.7.1.36). Catalysed by mevalonate kinase: 122020545, 122024528, 122030813, 122033314.
5) (R)-5-Phosphomevalonate <=> (R)-5-Diphosphomevalonate. ATP + (R)-5-Phosphomevalonate <=> ADP + (R)-5-Diphosphomevalonate (R03245, EC 2.7.4.2). Catalysed by phosphomevalonate kinase: 121989113, 121998074.
6) (R)-5-Diphosphomevalonate <=> Isopentenyl diphosphate. ATP + (R)-5-Diphosphomevalonate <=> ADP + Orthophosphate + Isopentenyl diphosphate + CO2 (R01121, EC 4.1.1.33). Catalysed by diphosphomevalonate decarboxylase: 121978605, 122002327, 122006586.
7) Isopentenyl diphosphate <=> Dimethylallyl diphosphate. Reaction R01123 (121969525, 121974658, 122041289, 122045783), as in step 8 of module M00096.

[Tryptophan biosynthesis, chorismate => tryptophan (module M00023, complete in this genome)]
1) Chorismate <=> Anthranilate. Chorismate + Ammonia <=> Anthranilate + Pyruvate + H2O (R00985, EC 4.1.3.27). Catalysed by anthranilate synthase component I: 122001061, 122005347, 122017283, 122042001, 122046514, 122048872; anthranilate synthase component II: 122021056, 122023397. Alternatively: Chorismate + L-Glutamine <=> Anthranilate + Pyruvate + L-Glutamate (R00986, EC 4.1.3.27). Catalysed by anthranilate synthase component I: 122001061, 122005347, 122017283, 122042001, 122046514, 122048872; anthranilate synthase component II: 122021056, 122023397.
2) Anthranilate <=> N-(5-Phospho-D-ribosyl)anthranilate. N-(5-Phospho-D-ribosyl)anthranilate + Diphosphate <=> Anthranilate + 5-Phospho-alpha-D-ribose 1-diphosphate (R01073, EC 2.4.2.18). Catalysed by anthranilate phosphoribosyltransferase: 121980500, 122012309, 122016495, 122037995.
3) N-(5-Phospho-D-ribosyl)anthranilate <=> 1-(2-Carboxyphenylamino)-1-deoxy-D-ribulose 5-phosphate (R03509, EC 5.3.1.24). Catalysed by phosphoribosylanthranilate isomerase: 122041195, 122045697.
4) 1-(2-Carboxyphenylamino)-1-deoxy-D-ribulose 5-phosphate <=> Indoleglycerol phosphate. 1-(2-Carboxyphenylamino)-1-deoxy-D-ribulose 5-phosphate <=> Indoleglycerol phosphate + CO2 + H2O (R03508, EC 4.1.1.48). Catalysed by indole-3-glycerol phosphate synthase: 121991919, 121995824, 122001424, 122023392, 122031795, 122033377, 122033462, 122051161.
5) Indoleglycerol phosphate <=> L-Tryptophan. L-Serine + Indoleglycerol phosphate <=> L-Tryptophan + D-Glyceraldehyde 3-phosphate + H2O (R02722, EC 4.2.1.20). Catalysed by tryptophan synthase alpha chain: 122002076, 122006332, 122008459, 122011506, 122011507, 122015646, 122015789, 122016566; tryptophan synthase beta chain: 122027669, 122030003, 122037841, 122037842, 122053241, 122053243; tryptophan synthase beta chain: 121970920, 121976704.

[Ornithine biosynthesis, glutamate => ornithine (module M00028, complete in this genome)]
1) L-Glutamate <=> N-Acetyl-L-glutamate. Acetyl-CoA + L-Glutamate <=> CoA + N-Acetyl-L-glutamate (R00259, EC 2.3.1.1). Catalysed by glutamate N-acetyltransferase / amino-acid N-acetyltransferase: 122003041, 122007296; amino-acid N-acetyltransferase: 122008356, 122016015, 122027070, 122029482.
2) N-Acetyl-L-glutamate <=> N-Acetyl-L-glutamate 5-phosphate. ATP + N-Acetyl-L-glutamate <=> ADP + N-Acetyl-L-glutamate 5-phosphate (R02649, EC 2.7.2.8). Catalysed by acetylglutamate kinase: 121989279, 121998230.
3) N-Acetyl-L-glutamate 5-phosphate <=> N-Acetyl-L-glutamate 5-semialdehyde. N-Acetyl-L-glutamate 5-semialdehyde + Orthophosphate + NADP+ <=> N-Acetyl-L-glutamate 5-phosphate + NADPH + H+ (R03443, EC 1.2.1.38). Catalysed by N-acetyl-gamma-glutamyl-phosphate reductase: 121988605, 122038727.
4) N-Acetyl-L-glutamate 5-semialdehyde <=> N-Acetylornithine. N-Acetylornithine + 2-Oxoglutarate <=> N-Acetyl-L-glutamate 5-semialdehyde + L-Glutamate (R02283, EC 2.6.1.11). Catalysed by acetylornithine aminotransferase: 122001164, 122005445, 122016034, 122047675.
5) N-Acetylornithine <=> L-Ornithine. N-Acetylornithine + H2O <=> Acetate + L-Ornithine (R00669, EC 3.5.1.14, 3.5.1.16). Catalysed by acetylornithine deacetylase: 121992143, 121996083; aminoacylase: 122020297, 122023985, 122042119, 122046646. Alternatively: N-Acetylornithine + L-Glutamate <=> L-Ornithine + N-Acetyl-L-glutamate (R02282, EC 2.3.1.35). Catalysed by glutamate N-acetyltransferase / amino-acid N-acetyltransferase: 122003041, 122007296.

[Pyrimidine degradation, uracil => beta-alanine, thymine => 3-aminoisobutanoate (module M00046, complete in this genome)]
1) Uracil <=> 5,6-Dihydrouracil. 5,6-Dihydrouracil + NADP+ <=> Uracil + NADPH + H+ (R00978, EC 1.3.1.2). Catalysed by dihydropyrimidine dehydrogenase (NADP+): 122052057, 122056573.
2) 5,6-Dihydrouracil <=> 3-Ureidopropionate. 5,6-Dihydrouracil + H2O <=> 3-Ureidopropionate (R02269, EC 3.5.2.2). Catalysed by dihydropyrimidinase: 121967773, 122053010.
3) 3-Ureidopropionate <=> beta-Alanine. 3-Ureidopropionate + H2O <=> beta-Alanine + CO2 + Ammonia (R00905, EC 3.5.1.6). Catalysed by beta-ureidopropionase: 122041001, 122045510.
4) New starting compound: Thymine <=> (R)-5,6-Dihydrothymine. (R)-5,6-Dihydrothymine + NADP+ <=> Thymine + NADPH + H+ (R01415, EC 1.3.1.2). Catalysed by dihydropyrimidine dehydrogenase (NADP+): 122052057, 122056573.
5) (R)-5,6-Dihydrothymine <=> (R)-3-Ureidoisobutyrate. (R)-5,6-Dihydrothymine + H2O <=> (R)-3-Ureidoisobutyrate (R03055, EC 3.5.2.2). Catalysed by dihydropyrimidinase: 121967773, 122053010.
6) (R)-3-Ureidoisobutyrate <=> (R)-3-Amino-2-methylpropanoate. (R)-3-Ureidoisobutyrate + H2O <=> (R)-3-Amino-2-methylpropanoate + CO2 + Ammonia (R04666, EC 3.5.1.6). Catalysed by beta-ureidopropionase: 122041001, 122045510.

[Glyoxylate cycle (module M00012, complete in this genome)]
1) Acetyl-CoA + Oxaloacetate <=> Citrate. Reaction R00351 (122019869, 122023624, 122031731, 122034324, 122043183, 122047708), as in step 1 of module M00010.
2) Citrate <=> cis-Aconitate. Reaction R01325 (121967612, 121970806, 121976801, 121980553, 121984460, 122016472, 122052850), as in step 2 of module M00010.
3) cis-Aconitate <=> Isocitrate. Reaction R01900 (121967612, 121970806, 121976801, 121980553, 121984460, 122016472, 122052850), as in step 2 of module M00010.
4) Isocitrate <=> Glyoxylate. Isocitrate <=> Succinate + Glyoxylate (R00479, EC 4.1.3.1). Catalysed by isocitrate/methylisocitrate lyase: 121968089, 122051094.
5) Acetyl-CoA + Glyoxylate <=> (S)-Malate. (S)-Malate + CoA <=> Acetyl-CoA + H2O + Glyoxylate (R00472, EC 2.3.3.9). Catalysed by malate synthase: 122031233, 122033757.
6) (S)-Malate <=> Oxaloacetate. (S)-Malate + NAD+ <=> Oxaloacetate + NADH + H+ (R00342, EC 1.1.1.37). Catalysed by malate dehydrogenase: 121992038, 121995957, 122040932, 122042530, 122045438, 122047045; malate dehydrogenase: 121975345, 121992668, 121993162, 121996628, 121997126, 122010255, 122016486, 122020348, 122021156, 122022755, 122023696, 122024987, 122034122, 122042397, 122046908.

[C4-dicarboxylic acid cycle, NAD - malic enzyme type (module M00171, complete in this genome)]
1) Phosphoenolpyruvate <=> Oxaloacetate. Orthophosphate + Oxaloacetate <=> H2O + Phosphoenolpyruvate + CO2 (R00345, EC 4.1.1.31). Catalysed by phosphoenolpyruvate carboxylase: 121971691, 121975962, 121981604, 121981606, 121985478, 122001100, 122002305, 122002596, 122005383, 122006563, 122006839, 122009821, 122010374, 122014573, 122016838, 122020858, 122024294, 122040435.
2) Oxaloacetate <=> L-Aspartate. L-Aspartate + 2-Oxoglutarate <=> Oxaloacetate + L-Glutamate (R00355, EC 2.6.1.1). Catalysed by aspartate aminotransferase, chloroplastic: 122031878, 122034202; aspartate aminotransferase, cytoplasmic: 122012384, 122016337, 122022673; aspartate aminotransferase, mitochondrial: 122020417, 122024200.
3) L-Aspartate <=> Oxaloacetate. Reaction R00355 (122031878, 122034202, 122012384, 122016337, 122022673, 122020417, 122024200), as in step 2 of module M00171.
4) Oxaloacetate <=> (S)-Malate. Reaction R00342 (121992038, 121995957, 122040932, 122042530, 122045438, 122047045, 121975345, 121992668, 121993162, 121996628, 121997126, 122010255, 122016486, 122020348, 122021156, 122022755, 122023696, 122024987, 122034122, 122042397, 122046908), as in step 6 of module M00012.
5) (S)-Malate <=> Pyruvate. (S)-Malate + NAD+ <=> Pyruvate + CO2 + NADH + H+ (R00214, EC 1.1.1.39). Catalysed by malate dehydrogenase (decarboxylating): 121968283, 121989327, 121998276, 122041362, 122045865, 122050446.
6) Pyruvate <=> L-Alanine. L-Alanine + 2-Oxoglutarate <=> Pyruvate + L-Glutamate (R00258, EC 2.6.1.2). Catalysed by alanine transaminase: 121970084, 121971887, 121975185, 121976926, 122041269, 122045763; glutamate--glyoxylate aminotransferase: 122002097, 122006353.
7) L-Alanine <=> Pyruvate. Reaction R00258 (121970084, 121971887, 121975185, 121976926, 122041269, 122045763, 122002097, 122006353), as in step 6 of module M00171.
8) Pyruvate <=> Phosphoenolpyruvate. ATP + Pyruvate + Orthophosphate <=> AMP + Phosphoenolpyruvate + Diphosphate (R00206, EC 2.7.9.1). Catalysed by pyruvate, orthophosphate dikinase: 122009122, 122014797, 122022855, 122042514, 122047032, 122053966.

[Pyrimidine deoxyribonucleotide biosynthesis, UDP => dTTP (module M00938, complete in this genome)]
1) UDP <=> dUDP. Reaction R02018 (121988619, 121991862, 121992211, 121996149, 121997500, 122038993, 121982222, 121982234, 121983346, 121986119, 121987902, 122026089, 122026146, 122028565, 122028587, 122050308, 122054747, 122055332), as in step 7 of module M00053.
2) dUDP <=> dUTP. Reaction R02331 (121971261, 121976413, 121980423, 121982624, 121984835, 121985197, 121987249, 122027203, 122029622, 122038431, 122040729, 122045263), as in step 8 of module M00053.
